De Novo Triacylglycerol Biosynthesis TG(22:2(13Z,16Z)/22:5(7Z,10Z,13Z,16Z,19Z)/18:3(9Z,12Z,15Z)) (SMP0025204, PW026079)

Organism: Homo sapiens
Category: Metabolite Pathway / Metabolic

Summary:
A triglyceride (TG, triacylglycerol, TAG, or triacylglyceride) is an ester derived from glycerol and three fatty acids. Triglycerides are the main constituents of body fat in humans and other animals, as well as vegetable fat. They are also present in the blood to enable the bidirectional transference of adipose fat and blood glucose from the liver, and are a major component of human skin oils. (Wikipedia) De novo biosynthesis of triglycerides is also known as the phosphatidic acid pathway, and it is mainly associated with the liver and adipose tissue. All membrane-localized enzymes are coloured dark green in the image. First, dihydroxyacetone phosphate (or glycerone phosphate) from glycolysis is used by the cytosolic enzyme glycerol-3-phosphate dehydrogenase [NAD(+)] to synthesize sn-glycerol 3-phosphate. Second, the mitochondrial outer membrane enzyme glycerol-3-phosphate acyltransferase esterifies an acyl-group to the sn-1 position of sn-glycerol 3-phosphate to form 1-acyl-sn-glycerol 3-phosphate (lysophosphatidic acid or LPA). The next three steps are localized to the endoplasmic reticulum membrane. The enzyme 1-acyl-sn-glycerol-3-phosphate acyltransferase converts LPA into phosphatidic acid (1,2-diacyl-sn-glycerol 3-phosphate) by esterifying an acyl-group to the sn-2 position of the glycerol backbone. Next, magnesium-dependent phosphatidate phosphatase catalyzes the conversion of phosphatidic acid into diacylglycerol. Last, the enzyme diacylglycerol O-acyltransferase synthesizes triacylglycerol from diacylglycerol and a fatty acyl-CoA.

Reactions:
1. NADH + Dihydroxyacetone phosphate + Hydrogen Ion => NAD + Glycerol 3-phosphate; catalysed by Glycerol-3-phosphate dehydrogenase [NAD(+)], cytoplasmic (GPD1)
2. Docosadienoyl-CoA + Glycerol 3-phosphate => Coenzyme A + LPA(22:2(13Z,16Z)/0:0); catalysed by Glycerol-3-phosphate acyltransferase 1, mitochondrial (GPAM)
3. Clupanodonoyl-CoA + LPA(22:2(13Z,16Z)/0:0) => Coenzyme A + PA(22:2(13Z,16Z)/22:5(7Z,10Z,13Z,16Z,19Z)); catalysed by 1-acyl-sn-glycerol-3-phosphate acyltransferase alpha (AGPAT1)
4. Water + PA(22:2(13Z,16Z)/22:5(7Z,10Z,13Z,16Z,19Z)) => DG(22:2(13Z,16Z)/22:5(7Z,10Z,13Z,16Z,19Z)/0:0) + Phosphate; catalysed by Phosphatidate phosphatase LPIN1 (LPIN1)
5. alpha-Linolenoyl-CoA + DG(22:2(13Z,16Z)/22:5(7Z,10Z,13Z,16Z,19Z)/0:0) => Coenzyme A + TG(22:2(13Z,16Z)/22:5(7Z,10Z,13Z,16Z,19Z)/18:3(9Z,12Z,15Z)); catalysed by Diacylglycerol O-acyltransferase 1 (DGAT1)

Linked pathways:
Glycolysis via Dihydroxyacetone phosphate

Proteins:
Glycerol-3-phosphate acyltransferase 1, mitochondrial (GPAM, Q9HCL2); Glycerol-3-phosphate dehydrogenase [NAD(+)], cytoplasmic (GPD1, P21695); 1-acyl-sn-glycerol-3-phosphate acyltransferase alpha (AGPAT1, Q99943); Diacylglycerol O-acyltransferase 1 (DGAT1, O75907); Phosphatidate phosphatase LPIN1 (LPIN1, Q14693)

Metabolites:
Clupanodonoyl-CoA; Coenzyme A; DG(22:2(13Z,16Z)/22:5(7Z,10Z,13Z,16Z,19Z)/0:0); Dihydroxyacetone phosphate; Docosadienoyl-CoA; Glycerol 3-phosphate; Hydrogen Ion; LPA(22:2(13Z,16Z)/0:0); NAD; NADH; PA(22:2(13Z,16Z)/22:5(7Z,10Z,13Z,16Z,19Z)); Phosphate; TG(22:2(13Z,16Z)/22:5(7Z,10Z,13Z,16Z,19Z)/18:3(9Z,12Z,15Z)); Water; alpha-Linolenoyl-CoA

References:
PMID 18238778, PMID 21873652, PMID 16214399, PMID 8944226, PMID 24549054, PMID 7772607, PMID 14702039, PMID 17974005